A KEGG organism pathway
Organism: Emticicia sp. 21SJ11W-3 (Prokaryotes > Bacteria > Bacteroidota > Emticicia) (part 1 of 3)
Projected from a reference pathway through KEGG orthologs, so not all of it need apply to this organism.

Reaction sequence 1:
1. Pyruvate <=> (S)-2-Acetolactate. (S)-2-Acetolactate + CO2 <=> 2 Pyruvate (R00226, EC 2.2.1.6). Catalysed by acetolactate synthase I/II/III large subunit: ilvB (MB380_18795); acetolactate synthase I/III small subunit: ilvN (MB380_18800).
2. (S)-2-Acetolactate <=> 3-Hydroxy-3-methyl-2-oxobutanoic acid (R05071, EC 1.1.1.86). Catalysed by ketol-acid reductoisomerase: ilvC (MB380_18805).
3. 3-Hydroxy-3-methyl-2-oxobutanoic acid <=> (R)-2,3-Dihydroxy-3-methylbutanoate. (R)-2,3-Dihydroxy-3-methylbutanoate + NADP+ <=> 3-Hydroxy-3-methyl-2-oxobutanoic acid + NADPH + H+ (R04440, EC 1.1.1.86). Catalysed by ketol-acid reductoisomerase: ilvC.
  Alternative to steps 2-3: (S)-2-Acetolactate => (R)-2,3-Dihydroxy-3-methylbutanoate. (R)-2,3-Dihydroxy-3-methylbutanoate + NADP+ <=> (S)-2-Acetolactate + NADPH + H+ (R04439, EC 1.1.1.86). Catalysed by ketol-acid reductoisomerase: ilvC.
4. (R)-2,3-Dihydroxy-3-methylbutanoate <=> 3-Methyl-2-oxobutanoic acid. (R)-2,3-Dihydroxy-3-methylbutanoate <=> 3-Methyl-2-oxobutanoic acid + H2O (R04441, EC 4.2.1.9). Catalysed by dihydroxy-acid dehydratase: ilvD (MB380_18790).
5. 3-Methyl-2-oxobutanoic acid <=> L-Valine. L-Valine + 2-Oxoglutarate <=> 3-Methyl-2-oxobutanoic acid + L-Glutamate (R01214, EC 2.6.1.42). Catalysed by branched-chain amino acid aminotransferase: MB380_19575, MB380_20325.
6. New starting compound: 2-Oxobutanoate <=> (S)-2-Aceto-2-hydroxybutanoate. Pyruvate + 2-Oxobutanoate <=> (S)-2-Aceto-2-hydroxybutanoate + CO2 (R08648, EC 2.2.1.6). Catalysed by acetolactate synthase I/II/III large subunit: ilvB; acetolactate synthase I/III small subunit: ilvN.
7. (S)-2-Aceto-2-hydroxybutanoate <=> (R)-3-Hydroxy-3-methyl-2-oxopentanoate (R05069, EC 1.1.1.86). Catalysed by ketol-acid reductoisomerase: ilvC.
8. (R)-3-Hydroxy-3-methyl-2-oxopentanoate <=> (R)-2,3-Dihydroxy-3-methylpentanoate. (R)-2,3-Dihydroxy-3-methylpentanoate + NADP+ <=> (R)-3-Hydroxy-3-methyl-2-oxopentanoate + NADPH + H+ (R05068, EC 1.1.1.86). Catalysed by ketol-acid reductoisomerase: ilvC.
9. (R)-2,3-Dihydroxy-3-methylpentanoate <=> (S)-3-Methyl-2-oxopentanoic acid. (R)-2,3-Dihydroxy-3-methylpentanoate <=> (S)-3-Methyl-2-oxopentanoic acid + H2O (R05070, EC 4.2.1.9). Catalysed by dihydroxy-acid dehydratase: ilvD.
10. (S)-3-Methyl-2-oxopentanoic acid <=> L-Isoleucine. L-Isoleucine + 2-Oxoglutarate <=> (S)-3-Methyl-2-oxopentanoic acid + L-Glutamate (R02199, EC 2.6.1.42). Catalysed by branched-chain amino acid aminotransferase: MB380_19575, MB380_20325.

Reaction sequence 2:
1. 5-Phospho-alpha-D-ribose 1-diphosphate <=> 1-(5-Phospho-D-ribosyl)-ATP. 1-(5-Phospho-D-ribosyl)-ATP + Diphosphate <=> ATP + 5-Phospho-alpha-D-ribose 1-diphosphate (R01071, EC 2.4.2.17). Catalysed by ATP phosphoribosyltransferase: hisG (MB380_09555).
2. 1-(5-Phospho-D-ribosyl)-ATP <=> Phosphoribosyl-AMP. 1-(5-Phospho-D-ribosyl)-ATP + H2O <=> Phosphoribosyl-AMP + Diphosphate (R04035, EC 3.6.1.31). Catalysed by phosphoribosyl-AMP cyclohydrolase / phosphoribosyl-ATP pyrophosphohydrolase: hisIE (MB380_02615).
3. Phosphoribosyl-AMP <=> 5-(5-Phospho-D-ribosylaminoformimino)-1-(5-phosphoribosyl)-imidazole-4-carboxamide. Phosphoribosyl-AMP + H2O <=> 5-(5-Phospho-D-ribosylaminoformimino)-1-(5-phosphoribosyl)-imidazole-4-carboxamide (R04037, EC 3.5.4.19). Catalysed by phosphoribosyl-AMP cyclohydrolase / phosphoribosyl-ATP pyrophosphohydrolase: hisIE.
4. 5-(5-Phospho-D-ribosylaminoformimino)-1-(5-phosphoribosyl)-imidazole-4-carboxamide <=> N-(5'-Phospho-D-1'-ribulosylformimino)-5-amino-1-(5''-phospho-D-ribosyl)-4-imidazolecarboxamide (R04640, EC 5.3.1.16). Catalysed by phosphoribosylformimino-5-aminoimidazole carboxamide ribotide isomerase: hisA (MB380_19630).
5. N-(5'-Phospho-D-1'-ribulosylformimino)-5-amino-1-(5''-phospho-D-ribosyl)-4-imidazolecarboxamide <=> D-erythro-1-(Imidazol-4-yl)glycerol 3-phosphate. N-(5'-Phospho-D-1'-ribulosylformimino)-5-amino-1-(5''-phospho-D-ribosyl)-4-imidazolecarboxamide + L-Glutamine <=> D-erythro-1-(Imidazol-4-yl)glycerol 3-phosphate + 1-(5'-Phosphoribosyl)-5-amino-4-imidazolecarboxamide + L-Glutamate (R04558, EC 4.3.2.10). Catalysed by imidazole glycerol-phosphate synthase subunit HisF: hisF (MB380_19640); imidazole glycerol-phosphate synthase subunit HisH: hisH (MB380_19620).
6. D-erythro-1-(Imidazol-4-yl)glycerol 3-phosphate <=> 3-(Imidazol-4-yl)-2-oxopropyl phosphate. D-erythro-1-(Imidazol-4-yl)glycerol 3-phosphate <=> 3-(Imidazol-4-yl)-2-oxopropyl phosphate + H2O (R03457, EC 4.2.1.19). Catalysed by imidazoleglycerol-phosphate dehydratase / histidinol-phosphatase: hisB (MB380_03225).
7. 3-(Imidazol-4-yl)-2-oxopropyl phosphate <=> L-Histidinol phosphate. L-Histidinol phosphate + 2-Oxoglutarate <=> 3-(Imidazol-4-yl)-2-oxopropyl phosphate + L-Glutamate (R03243, EC 2.6.1.9). Catalysed by histidinol-phosphate aminotransferase: hisC (MB380_03345), MB380_10585.
8. L-Histidinol phosphate <=> L-Histidinol. L-Histidinol phosphate + H2O <=> L-Histidinol + Orthophosphate (R03013, EC 3.1.3.15). Catalysed by imidazoleglycerol-phosphate dehydratase / histidinol-phosphatase: hisB.
9. L-Histidinol <=> L-Histidinal. L-Histidinol + NAD+ <=> L-Histidinal + NADH + H+ (R03012, EC 1.1.1.23). Catalysed by histidinol dehydrogenase: hisD (MB380_09565).
10. L-Histidinal <=> L-Histidine. L-Histidinal + H2O + NAD+ <=> L-Histidine + NADH + H+ (R01163, EC 1.1.1.23). Catalysed by histidinol dehydrogenase: hisD.

Reaction sequence 3:
1. L-Glutamate <=> L-Glutamyl-tRNA(Glu). tRNA(Glu) + L-Glutamate + ATP <=> L-Glutamyl-tRNA(Glu) + Diphosphate + AMP (R05578, EC 6.1.1.17). Catalysed by glutamyl-tRNA synthetase: gltX (MB380_20045).
2. L-Glutamyl-tRNA(Glu) <=> (S)-4-Amino-5-oxopentanoate. L-Glutamyl-tRNA(Glu) + NADPH + H+ <=> (S)-4-Amino-5-oxopentanoate + tRNA(Glu) + NADP+ (R04109, EC 1.2.1.70). Catalysed by glutamyl-tRNA reductase: hemA (MB380_00380).
3. (S)-4-Amino-5-oxopentanoate <=> 5-Aminolevulinate. 5-Aminolevulinate <=> (S)-4-Amino-5-oxopentanoate (R02272, EC 5.4.3.8). Catalysed by glutamate-1-semialdehyde 2,1-aminomutase: hemL (MB380_03430).
4. 5-Aminolevulinate <=> Porphobilinogen. 2 5-Aminolevulinate <=> Porphobilinogen + 2 H2O (R00036, EC 4.2.1.24). Catalysed by porphobilinogen synthase: hemB (MB380_17230).
5. Porphobilinogen <=> Hydroxymethylbilane. 4 Porphobilinogen + H2O <=> Hydroxymethylbilane + 4 Ammonia (R00084, EC 2.5.1.61). Catalysed by hydroxymethylbilane synthase: hemC (MB380_21140).
6. Hydroxymethylbilane <=> Uroporphyrinogen III. Hydroxymethylbilane <=> Uroporphyrinogen III + H2O (R03165, EC 4.2.1.75). Catalysed by uroporphyrinogen-III synthase: MB380_02080.
7. Uroporphyrinogen III <=> Coproporphyrinogen III. Uroporphyrinogen III <=> Coproporphyrinogen III + 4 CO2 (R03197, EC 4.1.1.37). Catalysed by uroporphyrinogen decarboxylase: hemE (MB380_21750).
8. Coproporphyrinogen III <=> Protoporphyrinogen IX. Coproporphyrinogen III + Oxygen <=> Protoporphyrinogen IX + 2 CO2 + 2 H2O (R03220, EC 1.3.3.3). Catalysed by coproporphyrinogen III oxidase: hemF (MB380_03355). Alternatively: Coproporphyrinogen III + 2 S-Adenosyl-L-methionine <=> Protoporphyrinogen IX + 2 CO2 + 2 L-Methionine + 2 5'-Deoxyadenosine (R06895, EC 1.3.98.3). Catalysed by oxygen-independent coproporphyrinogen III oxidase: hemN (MB380_16290).
9. Protoporphyrinogen IX => Protoporphyrin. Protoporphyrinogen IX + 3 Acceptor <=> Protoporphyrin + 3 Reduced acceptor (R12605, EC 1.3.99.-). Catalysed by protoporphyrinogen IX oxidase: hemJ (MB380_11890).
10. Protoporphyrin <=> Heme. Protoporphyrin + Fe2+ <=> Heme + 2 H+ (R00310, EC 4.98.1.1). Catalysed by protoporphyrin/coproporphyrin ferrochelatase: hemH (MB380_15695).

Reaction sequence 4:
1. D-Glyceraldehyde 3-phosphate + Pyruvate <=> 1-Deoxy-D-xylulose 5-phosphate. Pyruvate + D-Glyceraldehyde 3-phosphate <=> 1-Deoxy-D-xylulose 5-phosphate + CO2 (R05636, EC 2.2.1.7). Catalysed by 1-deoxy-D-xylulose-5-phosphate synthase: dxs (MB380_01225).
2. 1-Deoxy-D-xylulose 5-phosphate <=> 2-C-Methyl-D-erythritol 4-phosphate. 2-C-Methyl-D-erythritol 4-phosphate + NADP+ <=> 1-Deoxy-D-xylulose 5-phosphate + NADPH + H+ (R05688, EC 1.1.1.267). Catalysed by 1-deoxy-D-xylulose-5-phosphate reductoisomerase: MB380_00875.
3. 2-C-Methyl-D-erythritol 4-phosphate <=> 4-(Cytidine 5'-diphospho)-2-C-methyl-D-erythritol. 2-C-Methyl-D-erythritol 4-phosphate + CTP <=> 4-(Cytidine 5'-diphospho)-2-C-methyl-D-erythritol + Diphosphate (R05633, EC 2.7.7.60). Catalysed by 2-C-methyl-D-erythritol 4-phosphate cytidylyltransferase: MB380_09825.
4. 4-(Cytidine 5'-diphospho)-2-C-methyl-D-erythritol <=> 2-Phospho-4-(cytidine 5'-diphospho)-2-C-methyl-D-erythritol. 4-(Cytidine 5'-diphospho)-2-C-methyl-D-erythritol + ATP <=> 2-Phospho-4-(cytidine 5'-diphospho)-2-C-methyl-D-erythritol + ADP (R05634, EC 2.7.1.148). Catalysed by 4-diphosphocytidyl-2-C-methyl-D-erythritol kinase: ispE (MB380_19370).
5. 2-Phospho-4-(cytidine 5'-diphospho)-2-C-methyl-D-erythritol <=> 2-C-Methyl-D-erythritol 2,4-cyclodiphosphate. 2-Phospho-4-(cytidine 5'-diphospho)-2-C-methyl-D-erythritol <=> 2-C-Methyl-D-erythritol 2,4-cyclodiphosphate + CMP (R05637, EC 4.6.1.12). Catalysed by 2-C-methyl-D-erythritol 2,4-cyclodiphosphate synthase: ispF (MB380_03485).
6. 2-C-Methyl-D-erythritol 2,4-cyclodiphosphate <=> 1-Hydroxy-2-methyl-2-butenyl 4-diphosphate. 2-C-Methyl-D-erythritol 2,4-cyclodiphosphate + 2 Reduced ferredoxin <=> 1-Hydroxy-2-methyl-2-butenyl 4-diphosphate + H2O + 2 Oxidized ferredoxin (R08689, EC 1.17.7.1). Catalysed by (E)-4-hydroxy-3-methylbut-2-enyl-diphosphate synthase: ispG (MB380_10995). Alternatively: 1-Hydroxy-2-methyl-2-butenyl 4-diphosphate + H2O + Oxidized flavodoxin <=> 2-C-Methyl-D-erythritol 2,4-cyclodiphosphate + Reduced flavodoxin (R10859, EC 1.17.7.3). Catalysed by (E)-4-hydroxy-3-methylbut-2-enyl-diphosphate synthase: ispG.
7. 1-Hydroxy-2-methyl-2-butenyl 4-diphosphate <=> Isopentenyl diphosphate. 1-Hydroxy-2-methyl-2-butenyl 4-diphosphate + 2 Reduced ferredoxin + 2 H+ <=> Isopentenyl diphosphate + 2 Oxidized ferredoxin + H2O (R05884, EC 1.17.7.4). Catalysed by 4-hydroxy-3-methylbut-2-en-1-yl diphosphate reductase: MB380_07015.
8. Isopentenyl diphosphate <=> Dimethylallyl diphosphate (R01123, EC 5.3.3.2). Catalysed by isopentenyl-diphosphate Delta-isomerase: idi (MB380_00390).

Reaction sequence 5:
1. Chorismate <=> Anthranilate. Chorismate + Ammonia <=> Anthranilate + Pyruvate + H2O (R00985, EC 4.1.3.27). Catalysed by anthranilate synthase component I: MB380_20750; anthranilate synthase component II: MB380_20755. Alternatively: Chorismate + L-Glutamine <=> Anthranilate + Pyruvate + L-Glutamate (R00986, EC 4.1.3.27). Catalysed by anthranilate synthase component I: MB380_20750; anthranilate synthase component II: MB380_20755.
2. Anthranilate <=> N-(5-Phospho-D-ribosyl)anthranilate. N-(5-Phospho-D-ribosyl)anthranilate + Diphosphate <=> Anthranilate + 5-Phospho-alpha-D-ribose 1-diphosphate (R01073, EC 2.4.2.18). Catalysed by anthranilate phosphoribosyltransferase: trpD (MB380_20760).
3. N-(5-Phospho-D-ribosyl)anthranilate <=> 1-(2-Carboxyphenylamino)-1-deoxy-D-ribulose 5-phosphate (R03509, EC 5.3.1.24). Catalysed by phosphoribosylanthranilate isomerase: MB380_07590, MB380_09105, MB380_20770.
4. 1-(2-Carboxyphenylamino)-1-deoxy-D-ribulose 5-phosphate <=> Indoleglycerol phosphate. 1-(2-Carboxyphenylamino)-1-deoxy-D-ribulose 5-phosphate <=> Indoleglycerol phosphate + CO2 + H2O (R03508, EC 4.1.1.48). Catalysed by indole-3-glycerol phosphate synthase: trpC (MB380_20765).
5. Indoleglycerol phosphate <=> L-Tryptophan. L-Serine + Indoleglycerol phosphate <=> L-Tryptophan + D-Glyceraldehyde 3-phosphate + H2O (R02722, EC 4.2.1.20). Catalysed by tryptophan synthase alpha chain: trpA (MB380_20795); tryptophan synthase beta chain: trpB (MB380_20785).

Reaction sequence 6:
1. L-Aspartate <=> 4-Phospho-L-aspartate. ATP + L-Aspartate <=> ADP + 4-Phospho-L-aspartate (R00480, EC 2.7.2.4). Catalysed by aspartate kinase: MB380_00555; bifunctional aspartokinase / homoserine dehydrogenase 1: thrA (MB380_08855).
2. 4-Phospho-L-aspartate <=> L-Aspartate 4-semialdehyde. L-Aspartate 4-semialdehyde + Orthophosphate + NADP+ <=> 4-Phospho-L-aspartate + NADPH + H+ (R02291, EC 1.2.1.11). Catalysed by aspartate-semialdehyde dehydrogenase: MB380_17940.
3. L-Aspartate 4-semialdehyde <=> L-Homoserine. L-Homoserine + NAD+ <=> L-Aspartate 4-semialdehyde + NADH + H+ (R01773, EC 1.1.1.3). Catalysed by bifunctional aspartokinase / homoserine dehydrogenase 1: thrA. Alternatively: L-Homoserine + NADP+ <=> L-Aspartate 4-semialdehyde + NADPH + H+ (R01775, EC 1.1.1.3). Catalysed by bifunctional aspartokinase / homoserine dehydrogenase 1: thrA.
4. L-Homoserine <=> O-Phospho-L-homoserine. ATP + L-Homoserine <=> ADP + O-Phospho-L-homoserine (R01771, EC 2.7.1.39). Catalysed by homoserine kinase: MB380_09030.
5. O-Phospho-L-homoserine <=> L-Threonine. O-Phospho-L-homoserine + H2O <=> L-Threonine + Orthophosphate (R01466, EC 4.2.3.1). Catalysed by threonine synthase: thrC (MB380_04670).

Reaction sequence 7:
1. 3-Methyl-2-oxobutanoic acid + Acetyl-CoA <=> alpha-Isopropylmalate. alpha-Isopropylmalate + CoA <=> Acetyl-CoA + 3-Methyl-2-oxobutanoic acid + H2O (R01213, EC 2.3.3.13). Catalysed by 2-isopropylmalate synthase: MB380_21555.
2. alpha-Isopropylmalate <=> (2R,3S)-3-Isopropylmalate. alpha-Isopropylmalate <=> 2-Isopropylmaleate + H2O (R03968, EC 4.2.1.33). Catalysed by 3-isopropylmalate/(R)-2-methylmalate dehydratase large subunit: leuC (MB380_00165); 3-isopropylmalate/(R)-2-methylmalate dehydratase small subunit: leuD (MB380_00170). Then: (2R,3S)-3-Isopropylmalate <=> 2-Isopropylmaleate + H2O (R04001, EC 4.2.1.33). Catalysed by 3-isopropylmalate/(R)-2-methylmalate dehydratase large subunit: leuC; 3-isopropylmalate/(R)-2-methylmalate dehydratase small subunit: leuD.
3. (2R,3S)-3-Isopropylmalate => 4-Methyl-2-oxopentanoate. (2R,3S)-3-Isopropylmalate + NAD+ <=> (2S)-2-Isopropyl-3-oxosuccinate + NADH + H+ (R04426, EC 1.1.1.85). Catalysed by 3-isopropylmalate dehydrogenase: leuB (MB380_00185). Then: 4-Methyl-2-oxopentanoate + CO2 <=> (2S)-2-Isopropyl-3-oxosuccinate (R01652). Non-enzymatic.

Reaction sequence 8:
1. D-Glucose 1-phosphate <=> dTDP-glucose. dTTP + D-Glucose 1-phosphate <=> Diphosphate + dTDP-glucose (R02328, EC 2.7.7.24). Catalysed by glucose-1-phosphate thymidylyltransferase: rfbA (MB380_01060), MB380_07770.
2. dTDP-glucose <=> dTDP-4-oxo-6-deoxy-D-glucose. dTDP-glucose <=> dTDP-4-oxo-6-deoxy-D-glucose + H2O (R06513, EC 4.2.1.46). Catalysed by dTDP-glucose 4,6-dehydratase: MB380_06310, rfbB (MB380_06555).
3. dTDP-4-oxo-6-deoxy-D-glucose <=> dTDP-4-dehydro-beta-L-rhamnose (R06514, EC 5.1.3.13). Catalysed by dTDP-4-dehydrorhamnose 3,5-epimerase: rfbC (MB380_15490).
4. dTDP-4-dehydro-beta-L-rhamnose <=> dTDP-L-rhamnose. dTDP-L-rhamnose + NADP+ <=> dTDP-4-dehydro-beta-L-rhamnose + NADPH + H+ (R02777, EC 1.1.1.133). Catalysed by dTDP-4-dehydrorhamnose reductase: MB380_00405.

Reaction sequence 9:
1. Lycopene <=> gamma-Carotene (R05341, EC 5.5.1.19). Catalysed by lycopene beta-cyclase: MB380_15455.
2. gamma-Carotene <=> beta-Carotene (R03824, EC 5.5.1.19). Catalysed by lycopene beta-cyclase: MB380_15455.
3. beta-Carotene <=> beta-Cryptoxanthin. beta-Carotene + 2 Reduced ferredoxin + H+ + Oxygen <=> beta-Cryptoxanthin + 2 Oxidized ferredoxin + H2O (R07558, EC 1.14.15.24). Catalysed by beta-carotene 3-hydroxylase: MB380_17380.
4. beta-Cryptoxanthin <=> Zeaxanthin. beta-Cryptoxanthin + 2 Reduced ferredoxin + H+ + Oxygen <=> Zeaxanthin + 2 Oxidized ferredoxin + H2O (R07559, EC 1.14.15.24). Catalysed by beta-carotene 3-hydroxylase: MB380_17380.

Reaction sequence 10:
1. Dimethylallyl diphosphate + Isopentenyl diphosphate <=> Geranyl diphosphate. Dimethylallyl diphosphate + Isopentenyl diphosphate <=> Diphosphate + Geranyl diphosphate (R01658, EC 2.5.1.1). Catalysed by geranylgeranyl diphosphate synthase, type II: MB380_20485.
2. Geranyl diphosphate + Isopentenyl diphosphate <=> trans,trans-Farnesyl diphosphate. Geranyl diphosphate + Isopentenyl diphosphate <=> Diphosphate + trans,trans-Farnesyl diphosphate (R02003, EC 2.5.1.10). Catalysed by geranylgeranyl diphosphate synthase, type II: MB380_20485.
3. trans,trans-Farnesyl diphosphate + Isopentenyl diphosphate <=> Geranylgeranyl diphosphate. trans,trans-Farnesyl diphosphate + Isopentenyl diphosphate <=> Diphosphate + Geranylgeranyl diphosphate (R02061, EC 2.5.1.29). Catalysed by geranylgeranyl diphosphate synthase, type II: MB380_20485.

Reaction sequence 11 (genes listed for only part of it):
1. GTP <=> 2,5-Diamino-6-(5-phospho-D-ribosylamino)pyrimidin-4(3H)-one. GTP + 4 H2O <=> Formate + 2,5-Diamino-6-(5-phospho-D-ribosylamino)pyrimidin-4(3H)-one + 2 Orthophosphate (R00425, EC 3.5.4.25). Catalysed by 3,4-dihydroxy 2-butanone 4-phosphate synthase / GTP cyclohydrolase II: MB380_06305.
2. 2,5-Diamino-6-(5-phospho-D-ribosylamino)pyrimidin-4(3H)-one <=> 5-Amino-6-(5'-phosphoribosylamino)uracil. 2,5-Diamino-6-(5-phospho-D-ribosylamino)pyrimidin-4(3H)-one + H2O <=> 5-Amino-6-(5'-phosphoribosylamino)uracil + Ammonia (R03459, EC 3.5.4.26). Catalysed by diaminohydroxyphosphoribosylaminopyrimidine deaminase / 5-amino-6-(5-phosphoribosylamino)uracil reductase: ribD (MB380_20010).
3. 5-Amino-6-(5'-phosphoribosylamino)uracil <=> 5-Amino-6-(5'-phospho-D-ribitylamino)uracil. 5-Amino-6-(5'-phospho-D-ribitylamino)uracil + NADP+ <=> 5-Amino-6-(5'-phosphoribosylamino)uracil + NADPH + H+ (R03458, EC 1.1.1.193). Catalysed by diaminohydroxyphosphoribosylaminopyrimidine deaminase / 5-amino-6-(5-phosphoribosylamino)uracil reductase: ribD.
4. 5-Amino-6-(5'-phospho-D-ribitylamino)uracil <=> 5-Amino-6-(1-D-ribitylamino)uracil. Reaction R07280. No gene is listed for this step.
5. New starting compound: D-Ribulose 5-phosphate <=> L-3,4-Dihydroxybutan-2-one 4-phosphate. D-Ribulose 5-phosphate <=> L-3,4-Dihydroxybutan-2-one 4-phosphate + Formate (R07281, EC 4.1.99.12). Catalysed by 3,4-dihydroxy 2-butanone 4-phosphate synthase / GTP cyclohydrolase II: MB380_06305.
6. 5-Amino-6-(1-D-ribitylamino)uracil + L-3,4-Dihydroxybutan-2-one 4-phosphate <=> 6,7-Dimethyl-8-(D-ribityl)lumazine. 5-Amino-6-(1-D-ribitylamino)uracil + L-3,4-Dihydroxybutan-2-one 4-phosphate <=> 6,7-Dimethyl-8-(D-ribityl)lumazine + 2 H2O + Orthophosphate (R04457, EC 2.5.1.78). Catalysed by 6,7-dimethyl-8-ribityllumazine synthase: ribH (MB380_00545).
7. 6,7-Dimethyl-8-(D-ribityl)lumazine <=> Riboflavin. 2 6,7-Dimethyl-8-(D-ribityl)lumazine <=> Riboflavin + 5-Amino-6-(1-D-ribitylamino)uracil (R00066, EC 2.5.1.9). Catalysed by riboflavin synthase: MB380_04110.
8. Riboflavin <=> FMN. ATP + Riboflavin <=> ADP + FMN (R00549, EC 2.7.1.26). Catalysed by riboflavin kinase / FMN adenylyltransferase: MB380_10110.
9. FMN <=> FAD. ATP + FMN <=> Diphosphate + FAD (R00161, EC 2.7.7.2). Catalysed by riboflavin kinase / FMN adenylyltransferase: MB380_10110.

Reaction sequence 12 (genes listed for only part of it):
1. Chorismate <=> Isochorismate (R01717, EC 5.4.4.2). Catalysed by isochorismate synthase: MB380_04955.
2. Isochorismate <=> 2-Succinyl-5-enolpyruvyl-6-hydroxy-3-cyclohexene-1-carboxylate. Isochorismate + 2-Oxoglutarate <=> 2-Succinyl-5-enolpyruvyl-6-hydroxy-3-cyclohexene-1-carboxylate + CO2 (R08165, EC 2.2.1.9). Catalysed by 2-succinyl-5-enolpyruvyl-6-hydroxy-3-cyclohexene-1-carboxylate synthase: menD (MB380_11350).
3. 2-Succinyl-5-enolpyruvyl-6-hydroxy-3-cyclohexene-1-carboxylate <=> (1R,6R)-6-Hydroxy-2-succinylcyclohexa-2,4-diene-1-carboxylate. Reaction R08166. No gene is listed for this step.
4. (1R,6R)-6-Hydroxy-2-succinylcyclohexa-2,4-diene-1-carboxylate <=> 2-Succinylbenzoate. 2-Succinylbenzoate + H2O <=> (1R,6R)-6-Hydroxy-2-succinylcyclohexa-2,4-diene-1-carboxylate (R04031, EC 4.2.1.113). Catalysed by o-succinylbenzoate synthase: MB380_04805.
5. 2-Succinylbenzoate <=> 2-Succinylbenzoyl-CoA. ATP + 2-Succinylbenzoate + CoA <=> AMP + Diphosphate + 2-Succinylbenzoyl-CoA (R04030, EC 6.2.1.26). Catalysed by o-succinylbenzoate---CoA ligase: MB380_10560.
6. 2-Succinylbenzoyl-CoA <=> 1,4-Dihydroxy-2-naphthoyl-CoA. 2-Succinylbenzoyl-CoA <=> 1,4-Dihydroxy-2-naphthoyl-CoA + H2O (R07263, EC 4.1.3.36). Catalysed by naphthoate synthase: menB (MB380_10545).
7. 1,4-Dihydroxy-2-naphthoyl-CoA <=> 1,4-Dihydroxy-2-naphthoate. 1,4-Dihydroxy-2-naphthoyl-CoA + H2O <=> 1,4-Dihydroxy-2-naphthoate + CoA (R07262, EC 3.1.2.28). Catalysed by 1,4-dihydroxy-2-naphthoyl-CoA hydrolase: MB380_15570.
8. 1,4-Dihydroxy-2-naphthoate + all-trans-Polyprenyl diphosphate <=> Demethylmenaquinol. all-trans-Polyprenyl diphosphate + 1,4-Dihydroxy-2-naphthoate <=> Demethylmenaquinol + Diphosphate + CO2 (R10757, EC 2.5.1.74). Catalysed by 1,4-dihydroxy-2-naphthoate polyprenyltransferase: MB380_14345.
9. Demethylmenaquinol <=> Menaquinol. Demethylmenaquinol + S-Adenosyl-L-methionine <=> Menaquinol + S-Adenosyl-L-homocysteine (R09736, EC 2.1.1.163). Catalysed by demethylmenaquinone methyltransferase / 2-methoxy-6-polyprenyl-1,4-benzoquinol methylase: ubiE (MB380_20500).

Reaction sequence 13 (genes listed for only part of it):
1. L-Aspartate <=> 4-Phospho-L-aspartate. Reaction R00480 (MB380_00555, thrA), as in step 1 of reaction sequence 6.
2. 4-Phospho-L-aspartate <=> L-Aspartate 4-semialdehyde. Reaction R02291 (MB380_17940), as in step 2 of reaction sequence 6.
3. L-Aspartate 4-semialdehyde <=> (2S,4S)-4-Hydroxy-2,3,4,5-tetrahydrodipicolinate. L-Aspartate 4-semialdehyde + Pyruvate <=> (2S,4S)-4-Hydroxy-2,3,4,5-tetrahydrodipicolinate + H2O (R10147, EC 4.3.3.7). Catalysed by 4-hydroxy-tetrahydrodipicolinate synthase: dapA (MB380_06825), MB380_16185.
4. (2S,4S)-4-Hydroxy-2,3,4,5-tetrahydrodipicolinate <=> 2,3,4,5-Tetrahydrodipicolinate. 2,3,4,5-Tetrahydrodipicolinate + NAD+ + H2O <=> (2S,4S)-4-Hydroxy-2,3,4,5-tetrahydrodipicolinate + NADH + H+ (R04198, EC 1.17.1.8). Catalysed by 4-hydroxy-tetrahydrodipicolinate reductase: dapB (MB380_09175). Alternatively: 2,3,4,5-Tetrahydrodipicolinate + NADP+ + H2O <=> (2S,4S)-4-Hydroxy-2,3,4,5-tetrahydrodipicolinate + NADPH + H+ (R04199, EC 1.17.1.8). Catalysed by 4-hydroxy-tetrahydrodipicolinate reductase: dapB.
5. 2,3,4,5-Tetrahydrodipicolinate <=> LL-2,6-Diaminoheptanedioate. Reaction R07613. No gene is listed for this step.
6. LL-2,6-Diaminoheptanedioate <=> meso-2,6-Diaminoheptanedioate (R02735, EC 5.1.1.7). Catalysed by diaminopimelate epimerase: dapF (MB380_11660).
7. meso-2,6-Diaminoheptanedioate <=> L-Lysine. meso-2,6-Diaminoheptanedioate <=> L-Lysine + CO2 (R00451, EC 4.1.1.20). Catalysed by diaminopimelate decarboxylase: lysA (MB380_04770).

Reaction sequence 14 (genes listed for only part of it):
1. L-Glutamyl-tRNA(Glu) <=> (S)-4-Amino-5-oxopentanoate. Reaction R04109 (hemA), as in step 2 of reaction sequence 3.
2. (S)-4-Amino-5-oxopentanoate <=> 5-Aminolevulinate. Reaction R02272 (hemL), as in step 3 of reaction sequence 3.
3. 5-Aminolevulinate <=> Porphobilinogen. Reaction R00036 (hemB), as in step 4 of reaction sequence 3.
4. Porphobilinogen <=> Hydroxymethylbilane. Reaction R00084 (hemC), as in step 5 of reaction sequence 3.
5. Hydroxymethylbilane <=> Uroporphyrinogen III. Reaction R03165 (MB380_02080), as in step 6 of reaction sequence 3.
6. Uroporphyrinogen III <=> Precorrin 2. 2 S-Adenosyl-L-methionine + Uroporphyrinogen III <=> 2 S-Adenosyl-L-homocysteine + Precorrin 2 (R03194, EC 2.1.1.107). Catalysed by uroporphyrin-III C-methyltransferase: cobA (MB380_10010).
7. Precorrin 2 <=> Sirohydrochlorin. Precorrin 2 + NAD+ <=> Sirohydrochlorin + NADH + H+ (R03947, EC 1.3.1.76). Catalysed by precorrin-2 dehydrogenase: MB380_18140.
8. Sirohydrochlorin <=> Siroheme. Reaction R02864. No gene is listed for this step.

Reaction sequence 15 (genes listed for only part of it):
1. Phosphoenolpyruvate + D-Erythrose 4-phosphate <=> 2-Dehydro-3-deoxy-D-arabino-heptonate 7-phosphate. Reaction R01826. No gene is listed for this step.
2. 2-Dehydro-3-deoxy-D-arabino-heptonate 7-phosphate <=> 3-Dehydroquinate. 2-Dehydro-3-deoxy-D-arabino-heptonate 7-phosphate <=> 3-Dehydroquinate + Orthophosphate (R03083, EC 4.2.3.4). Catalysed by 3-dehydroquinate synthase: MB380_01810, aroB (MB380_17770).

This pathway is Biosynthesis of secondary metabolites - Emticicia sp. 21SJ11W-3.
KEGG pathway emz01110
Class: Pathway map
